SRR9205939.asm1 (Gibbons-Lab/2021_microbiome_course_data): Oxidative Phosphorylation
Organism: an organism or community that the file does not name
26 reactions and 37 genes.
The model file names no subsystems; reactions are grouped by the subsystem or pathway that their identifiers have in BiGG, VMH, KEGG or MetaCyc, so a group may be only a fragment of its pathway.

- ADP [cytosol] + 4 H+ [periplasm] + Phosphate [cytosol] <-> ATP [cytosol] + H2O [cytosol] + 3 H+ [cytosol]. ATP synthase (four protons for one ATP) (periplasm) (EC 3.6.3.14), encoded by (k141_38_105 and k141_38_112) or (k141_38_104 and k141_38_105 and k141_38_109) or (k141_38_105 and k141_38_109 and k141_38_112).
- ATP [cytosol] + Calcium [extracellular space] + H2O [cytosol] -> ADP [cytosol] + Calcium [cytosol] + H+ [cytosol] + Phosphate [cytosol]. Calcium transport via ABC system (EC 3.6.3.8), encoded by k141_46_82.
- 2 H+ [cytosol] + 0.5 O2 [cytosol] + Ubiquinol-8 [cytosol] -> H2O [cytosol] + 2 H+ [extracellular space] + Ubiquinone-8 [cytosol]. Cytochrome oxidase bd (ubiquinol-8: 2 protons), encoded by k141_38_44.
- 2 H+ [cytosol] + 0.5 O2 [cytosol] + Ubiquinol-8 [cytosol] -> H2O [cytosol] + 2 H+ [periplasm] + Ubiquinone-8 [cytosol]. Cytochrome oxidase bd (ubiquinol-8: 2 protons) (periplasm), encoded by k141_38_44.
- Hydrogen [cytosol] + 2 H+ [cytosol] + Ubiquinone-8 [cytosol] -> 2 H+ [periplasm] + Ubiquinol-8 [cytosol]. Hydrogenase (ubiquinone-8: 2 protons) (periplasm), encoded by k141_50_53.
- D-Lactate + Ubiquinone-8 -> Pyruvate + Ubiquinol-8 in the cytosol. D-lactate dehydrogenase, encoded by k141_56_8.
- L-Lactate + Ubiquinone-8 -> Pyruvate + Ubiquinol-8 in the cytosol. L-Lactate dehydrogenase (ubiquinone) (EC 1.1.2.3), encoded by k141_59_94.
- 4 H+ [cytosol] + NADH [cytosol] + Ubiquinone-8 [cytosol] -> 3 H+ [periplasm] + NAD+ [cytosol] + Ubiquinol-8 [cytosol]. NADH dehydrogenase (ubiquinone-8 & 3 protons) (periplasm) (EC 1.6.5.3), encoded by (k141_41_23 and k141_50_52 and k141_50_53 and k141_50_54 and k141_50_55 and k141_50_57 and k141_50_59) or (k141_41_23 and k141_50_52 and k141_50_53 and k141_50_54 and k141_50_55 and k141_50_57 and k141_50_59 and k141_50_61) or (k141_41_21 and k141_41_23 and k141_50_52 and k141_50_53 and k141_50_54 and k141_50_57 and k141_50_58 and k141_50_59 and k141_50_61).
- 2-Demethylmenaquinone 8 [cytosol] + 4 H+ [cytosol] + NADH [cytosol] -> 2-Demethylmenaquinol 8 [cytosol] + 3 H+ [periplasm] + NAD+ [cytosol]. NADH dehydrogenase (demethylmenaquinone-8 & 3 protons) (periplasm) (EC 1.6.5.3), encoded by (k141_41_23 and k141_50_52 and k141_50_53 and k141_50_54 and k141_50_55 and k141_50_57 and k141_50_59) or (k141_41_23 and k141_50_52 and k141_50_53 and k141_50_54 and k141_50_55 and k141_50_57 and k141_50_59 and k141_50_61).
- H+ + NADH + Ubiquinone-8 -> NAD+ + Ubiquinol-8 in the cytosol. NADH dehydrogenase (ubiquinone-8 ), encoded by k141_50_61 or k141_63_18 or (k141_41_21 and k141_41_23 and k141_50_53 and k141_50_54 and k141_50_55 and k141_50_57 and k141_50_59 and k141_50_60).
- 2-Demethylmenaquinone 8 + H+ + NADH -> 2-Demethylmenaquinol 8 + NAD+ in the cytosol. NADH dehydrogenase (demethylmenaquinone-8 & 0 protons), encoded by k141_63_18 or (k141_41_23 and k141_50_52 and k141_50_53 and k141_50_54 and k141_50_55 and k141_50_59) or (k141_41_21 and k141_41_23 and k141_50_53 and k141_50_54 and k141_50_55 and k141_50_57 and k141_50_59 and k141_50_60).
- NAD+ + NADPH -> NADH + NADP+ in the cytosol. NAD transhydrogenase (EC 1.6.1.1, 1.6.1.2, 1.6.1.3), encoded by k141_81_35 or k141_81_44.
- 5 H+ + 3 NADH + Nitrite -> 2 H2O + 3 NAD+ + Ammonium in the cytosol. Nitrite Reductase (NADH) (EC 1.7.1.15, 1.7.1.4), encoded by k141_28_9.
- ATP + Phosphate -> ADP + Diphosphate in the cytosol. Polyphosphate kinase, encoded by k141_6_9 or k141_89_100.
- ATP + Diphosphate -> ADP + Inorganic triphosphate in the cytosol. Polyphosphate kinase, encoded by k141_6_9 or k141_89_100.
- 2 O2 + Ubiquinol-8 -> 2 H+ + 2 Superoxide anion + Ubiquinone-8 in the cytosol. Quinol monooxygenase (Ubiquinol-8), no gene assigned.
- FADH2 + Ubiquinone-8 -> FAD + Ubiquinol-8 in the cytosol. Succinate dehyrdogenase, encoded by k141_98_56.
- Ubiquinone-8 + Succinate -> Fumarate + Ubiquinol-8 in the cytosol. Succinate dehydrogenase (irreversible), encoded by k141_3_24 and k141_47_18.
- 2 H+ [periplasm] + NADH [cytosol] + NADP+ [cytosol] -> 2 H+ [cytosol] + NAD+ [cytosol] + NADPH [cytosol]. NAD(P) transhydrogenase (periplasm) (EC 1.6.1.1), encoded by k141_81_44.
- H+ + NADPH + Oxidized thioredoxin -> NADP+ + Reduced thioredoxin in the cytosol. Thioredoxin reductase (NADPH) (EC 1.6.4.5, 1.8.1.9), encoded by k141_19_51 or k141_33_71 or k141_46_112 or k141_52_40 or k141_5_60 or (k141_19_51 and k141_52_40) or (k141_33_71 and k141_52_40) or (k141_19_51 and k141_46_115 and k141_52_40).
- 2 H+ [cytosol] + Menaquinol 8 [cytosol] + 0.5 O2 [cytosol] -> H2O [cytosol] + 2 H+ [periplasm] + Menaquinone 8 [cytosol]. Cytochrome oxidase bd (menaquinol-8: 2 protons) (periplasm), encoded by k141_38_44 or (k141_38_44 and k141_69_8 and k141_87_151).
- L-Lactate + Menaquinone 8 -> Menaquinol 8 + Pyruvate in the cytosol. L-Lactate dehydrogenase (menaquinone) (EC 1.1.2.3), encoded by k141_59_94.
- Menaquinol 8 [cytosol] + Trithionate [periplasm] -> 4 H+ [cytosol] + Menaquinone 8 [cytosol] + Sulfite [periplasm] + Thiosulfate [periplasm]. Trithionate Reductase, no gene assigned.
- H+ + Menaquinone 8 + NADH -> Menaquinol 8 + NAD+ in the cytosol. NADH dehydrogenase (menaquinone-8 & 0 protons), encoded by k141_63_18 or (k141_41_23 and k141_50_52 and k141_50_53 and k141_50_54 and k141_50_55 and k141_50_59) or (k141_41_21 and k141_41_23 and k141_50_53 and k141_50_54 and k141_50_55 and k141_50_57 and k141_50_59 and k141_50_60).
- 4 H+ [cytosol] + Menaquinone 8 [cytosol] + NADH [cytosol] -> 3 H+ [periplasm] + Menaquinol 8 [cytosol] + NAD+ [cytosol]. NADH dehydrogenase (menaquinone-8 & 3 protons) (periplasm) (EC 1.6.5.3), encoded by (k141_41_23 and k141_50_52 and k141_50_53 and k141_50_54 and k141_50_55 and k141_50_57 and k141_50_59) or (k141_41_23 and k141_50_52 and k141_50_53 and k141_50_54 and k141_50_55 and k141_50_57 and k141_50_59 and k141_50_61).
- H+ + Menaquinone 8 + NADPH -> Menaquinol 8 + NADP+ in the cytosol. NADPH Quinone Reductase (Menaquinone-8), encoded by k141_41_22.